Path2Models BMID000000141729: Phenylalanine, tyrosine and tryptophan biosynthesis
Organism: Lactobacillus sanfranciscensis (strain TMW 1.1304)
2 reactions and 4 genes.
The model assigns no subsystems; reactions are grouped by the KEGG pathway of their KEGG reaction, so a group may be only a fragment of its pathway. Arrows are two-way because the pipeline did not curate directions.

1. Chorismate pyruvatemutase (MNXR1159_i), EC 5.4.99.5
   chorismate(2-) <-> prephenate  (intracellular)
   Genes: LSA_10690

2. L-Phenylalanine:2-oxoglutarate aminotransferase (MNXR32168_i), EC 2.6.1.1, 2.6.1.24, 2.6.1.42, 2.6.1.5, 2.6.1.57, 2.6.1.58, 2.6.1.60, 2.6.1.7, 2.6.1.9
   2-oxoglutarate + L-phenylalanine <-> keto-phenylpyruvate + L-glutamate  (intracellular)
   Genes: MetaCyc_GIWZ_91_MONOMER or MetaCyc_GIWZ_132_MONOMER or MetaCyc_GIWZ_890_MONOMER